One subsystem of Path2Models BMID000000140560, a genome-scale metabolic model of Geobacillus thermoleovorans CCB_US3_UF5: 5 reactions and 12 genes.
The model assigns no subsystems; reactions are grouped by the KEGG pathway of their KEGG reaction, so a group may be only a fragment of its pathway. Arrows are two-way because the pipeline did not curate directions.

- H2O + citraconate(2-) <-> D-erythro-3-methylmalate(2-) in the intracellular. R03898 (EC 4.2.1.35), encoded by GTCCBUS3UF5_29830 or GTCCBUS3UF5_29840.
- NADH(2-) + CO(2) + 2-oxobutanoate <-> D-erythro-3-methylmalate(2-) + NAD(+) in the intracellular. (2R,3S)-3-methylmalate:NAD+ oxidoreductase (EC 1.1.1.85, 1.1.1.n5), encoded by GTCCBUS3UF5_29850.
- H2O + citraconate(2-) <-> D-citramalate(2-) in the intracellular. (R)-2-Methylmalate hydro-lyase (EC 4.2.1.35), encoded by GTCCBUS3UF5_29830 or GTCCBUS3UF5_29840.
- H(+) + 2 pyruvate <-> CO(2) + 2-acetyllactate in the intracellular. pyruvate:pyruvate acetaldehydetransferase (decarboxylating) (EC 2.2.1.6, 4.1.3.18), encoded by GTCCBUS3UF5_23390 or GTCCBUS3UF5_29880 or GTCCBUS3UF5_29890 or GTCCBUS3UF5_4750 or MetaCyc_GJY8_2399_MONOMER or MetaCyc_GJY8_3052_MONOMER or MetaCyc_GJY8_3053_MONOMER.
- CoA + itaconate(2-) + ATP <-> itaconyl-CoA(5-) + ADP + phosphate in the intracellular. Itaconate:CoA ligase (ADP-forming) (EC 6.2.1.5), encoded by GTCCBUS3UF5_13990 or GTCCBUS3UF5_14000.

Subsystem: C5-Branched dibasic acid metabolism